Nicotinate and nicotinamide metabolism in Saccharomyces cerevisiae S288C
Subsystem of Model Exported from COBRA Toolbox (hongzhonglu/yeast_GEM_multi_omics_analysis), a genome-scale metabolic model of Saccharomyces cerevisiae S288C. It holds 13 reactions and 16 genes.

1. 5'-nucleotidase (CMP) (r_0076)
   CMP + H2O → cytidine + phosphate  (cytoplasm)
   Genes: PHM8 [YER037W] or SDT1 [YGL224C]

2. 5'-nucleotidase (UMP) (r_0078)
   H2O + UMP → phosphate + uridine  (cytoplasm)
   Genes: PHM8 [YER037W] or SDT1 [YGL224C]

3. NAD diphosphatase (r_0764)
   H2O + NAD → AMP + 2 H+ + NMN  (cytoplasm)
   Genes: NPY1 [YGL067W]

4. NAD nucleosidase nuclear (r_0767)
   H2O + NAD → ADP-ribose + H+ + nicotinamide  (cytoplasm)
   Genes: SIR2 [YDL042C] or HST4 [YDR191W] or HST1 [YOL068C] or HST3 [YOR025W] or HST2 [YPL015C]

5. NADH kinase (r_0771)
   ATP + NADH → ADP + H+ + NADPH  (cytoplasm)
   Genes: YEF1 [YEL041W] or UTR1 [YJR049C]

6. nicotinamidase (r_0781)
   H2O + nicotinamide → ammonium + nicotinate  (cytoplasm)
   Genes: PNC1 [YGL037C]

7. nicotinamide-nucleotide adenylyltransferase (r_0783)
   ATP + H+ + NMN → diphosphate + NAD  (cytoplasm)
   Genes: POF1 [YCL047C] or NMA1 [YLR328W]

8. nicotinamide-nucleotide adenylyltransferase (r_0784)
   ATP + H+ + NMN → diphosphate + NAD  (cytoplasm)
   Genes: NMA2 [YGR010W] or NMA1 [YLR328W]

9. nicotinate-nucleotide diphosphorylase (carboxylating) (r_0786)
   2 H+ + PRPP + quinolinate → carbon dioxide + diphosphate + nicotinic acid D-ribonucleotide  (cytoplasm)
   Genes: BNA6 [YFR047C]

10. nicotinate-nucleotide adenylyltransferase (r_0785)
   ATP + H+ + nicotinic acid D-ribonucleotide → deamido-NAD(+) + diphosphate  (cytoplasm)
   Genes: NMA2 [YGR010W] or NMA1 [YLR328W]

11. NAD synthase (r_0768)
   ATP + deamido-NAD(+) + H2O + L-glutamine → AMP + diphosphate + H+ + L-glutamate + NAD  (cytoplasm)
   Genes: QNS1 [YHR074W]

12. nicotinate-nucleotide diphosphorylase (carboxylating) (r_0787)
   2 H+ + PRPP + quinolinate → carbon dioxide + diphosphate + nicotinic acid D-ribonucleotide  (cytoplasm)
   Genes: BNA6 [YFR047C]

13. deamino-NAD diphosphatase (r_4759)
   H2O + deamido-NAD(+) → AMP + 2 H+ + nicotinic acid D-ribonucleotide  (cytoplasm)
   Genes: NPY1 [YGL067W]
   Note: New rxns from databases curation (PR #304)